One subsystem of Generated by homology with MetaCyc database (JunGeng/Microbiota-D3), a genome-scale metabolic model of Streptococcus sp. oral taxon 071 str. 73H25AP: 8 reactions and 7 genes.

1. fructose-bisphosphate aldolase;fructose-1,6-bisphosphate aldolase;D-fructose-1,6-bisphosphate D-glyceraldehyde-3-phosphate-lyase (glycerone-phosphate-forming);fructose bisphosphate aldolase;D-fructose 1,6-bisphosphate aldolase, EC 4.1.2.13
   beta-D-fructose 1,6-bisphosphate ⇌ glycerone phosphate + D-glyceraldehyde 3-phosphate  (system)
   Genes: WP_001019007.1
   Rhea 14732; KEGG R01068

2. triose phosphate isomerase;D-glyceraldehyde-3-phosphate aldose-ketose-isomerase;triosephosphate isomerase;triose-phosphate isomerase, EC 5.3.1.1
   D-glyceraldehyde 3-phosphate ⇌ glycerone phosphate  (system)
   Genes: WP_000087901.1
   Rhea 18588; KEGG R01015

3. glyceraldehyde-3-phosphate dehydrogenase;NAD-dependent glyceraldehyde-3-phosphate dehydrogenase;NAD+-dependent glyceraldehyde-3-phosphate dehydrogenase;glyceraldehyde 3-phosphate dehydrogenase, EC 1.2.1.12
   D-glyceraldehyde 3-phosphate + NAD+ + phosphate ⇌ 3-phospho-D-glyceroyl-phosphate + NADH + H+  (system)
   Genes: WP_000260673.1
   Rhea 10303; KEGG R01061

4. phosphoglycerate kinase;3-phosphoglycerate kinase, EC 2.7.2.3
   ATP + 3-phospho-D-glycerate ⇌ ADP + 3-phospho-D-glyceroyl-phosphate  (system)
   Genes: WP_001096767.1
   Rhea 14804; KEGG R01512

5. transketolase;D-fructose 6-phosphate:D-glyceraldehyde-3-phosphate glycolaldehydetransferase, EC 2.2.1.1
   D-erythrose 4-phosphate + D-xylulose 5-phosphate ⇌ beta-D-fructofuranose 6-phosphate + D-glyceraldehyde 3-phosphate  (system)
   Genes: WP_000067901.1
   Rhea 27629; KEGG R01830, R01067

6. transketolase;sedoheptulose-7-phosphate:D-glyceraldehyde-3-phosphate glycoaldehyde transferase, EC 2.2.1.1
   Sedoheptulose7-phosphate + D-glyceraldehyde 3-phosphate ⇌ ribose-5-phosphate + D-xylulose 5-phosphate  (system)
   Genes: WP_000067901.1
   Rhea 10511; KEGG R01641

7. ribose-5-phosphate isomerase;ribose-5-phosphate isomerase A;ribose 5-phosphate isomerase, EC 5.3.1.6
   ribose-5-phosphate ⇌ D-ribulose 5-phosphate  (system)
   Genes: WP_000429267.1
   Rhea 14660; KEGG R01056

8. ribulose-phosphate 3-epimerase;ribulose phosphate 3-epimerase;pentose-5-phosphate 3-epimerase, EC 5.1.3.1
   D-ribulose 5-phosphate ⇌ D-xylulose 5-phosphate  (system)
   Genes: WP_000084993.1
   Rhea 13680; KEGG R01529

Subsystem: formaldehyde assimilation III (dihydroxyacetone cycle)